Organism: Eikenella corrodens
Category: Metabolite Pathway / Metabolic
Propagated by homology from SMP0653536

Description:
The metabolism of 1-Acyl-sn-glycero-3-phosphoethanolamine compounds represents a tightly coordinated sequence of biosynthetic and degradative processes that connect lipid metabolism with central carbon pathways such as glycolysis. The pathway typically begins with the formation of glycerol 3-phosphate, generated through the NADPH-dependent reduction of dihydroxyacetone phosphate (DHAP) by glycerol-3-phosphate dehydrogenase, linking the lipid pathway to glycolytic intermediates. This glycerol 3-phosphate then serves as a foundational scaffold for phospholipid biosynthesis. In the first acylation step, glycerol-3-phosphate acyltransferase transfers an acyl group from a corresponding acyl-CoA (such as lauroyl-, myristoyl-, or palmitoyl-CoA) to the sn-1 position, producing a lysophosphatidic acid (LysoPA) species. A second acyl chain, typically unsaturated, is added at the sn-2 position by 1-acylglycerol-3-phosphate O-acyltransferase, forming a fully acylated phosphatidic acid (PA). This PA is then activated by CDP-diglyceride synthetase using cytidine triphosphate (CTP) to yield CDP-diacylglycerol (CDP-DG), a key intermediate in the biosynthesis of phospholipids. Through the action of phosphatidylserine synthase, L-serine is incorporated to form phosphatidylserine (PS), which is subsequently decarboxylated by phosphatidylserine decarboxylase to produce phosphatidylethanolamine (PE). This PE can then undergo N-acylation of its ethanolamine headgroup, catalyzed by phospholipase A1, which transfers an additional acyl group (often saturated) from an acyl-CoA to form 1-Acyl-sn-glycero-3-phosphoethanolamine (N-acyl-PE). At this point, the N-acyl-PE molecule may function as a membrane-associated signaling or structural lipid. However, it can also be routed back into central metabolism. Glycerophosphoryl diester phosphodiesterase hydrolyzes the compound to yield 1-acyl-sn-glycerol 3-phosphate, ethanolamine, and a proton. The liberated ethanolamine is further catabolized by ethanolamine ammonia-lyase, which converts it into acetaldehyde and ammonia. Acetaldehyde is then oxidized by acetaldehyde dehydrogenase in the presence of NAD⁺ and Coenzyme A to form acetyl-CoA, a core metabolic intermediate that feeds directly into the TCA cycle or glycolysis via the acetyl-CoA.

Pathway: 2-Acyl-sn-glycero-3-phosphoglycerol (N-C16:0) metabolism (SMP0695589)